Biotin metabolism in Thermoanaerobacter wiegelii Rt8.B1
Subsystem of Path2Models BMID000000141613, a genome-scale metabolic model of Thermoanaerobacter wiegelii Rt8.B1. It holds 9 reactions and 6 genes.
The model assigns no subsystems; reactions are grouped by the KEGG pathway of their KEGG reaction, so a group may be only a fragment of its pathway. Arrows are two-way because the pipeline did not curate directions.

1. Biotinyl-5'-AMP:apo-[carboxylase] ligase (AMP-forming), EC 6.3.4.10, 6.3.4.11, 6.3.4.15, 6.3.4.9
   H(+) + AMP + Holo-[carboxylase] ⇌ biotinyl-5'-AMP + Apo-[carboxylase]  (intracellular)
   Genes: Thewi_1937

2. biotin:CoA ligase (AMP-forming), EC 6.2.1.11, 6.3.4.10, 6.3.4.11, 6.3.4.15, 6.3.4.9
   H(+) + ATP + biotin ⇌ diphosphate(3-) + biotinyl-5'-AMP  (intracellular)
   Genes: Thewi_1937

3. dethiobiotin:sulfur sulfurtransferase, EC 2.8.1.6
   2 H(+) + dethiobiotin(1-) + 2 S-adenosyl-L-methionine + 2 e(-) + a sulfur acceptor ⇌ biotin + 2 5'-deoxyadenosine + 2 L-methionine zwitterion  (intracellular)
   Genes: Thewi_1841

4. 3-hydroxyglutaryl-[acp]-methyl-ester:NADP+ oxidoreductase, EC 1.1.1.100
   H(+) + NADPH + 3-Ketoglutaryl-[acp] methyl ester ⇌ NADP(+) + 3-Hydroxyglutaryl-[acp] methyl ester  (intracellular)
   Genes: Thewi_0068 or Thewi_1427

5. 3-hydroxyglutaryl-[acp]-methyl-ester hydro-lyase, EC 4.2.1.59
   H2O + Enoylglutaryl-[acp] methyl ester ⇌ 3-Hydroxyglutaryl-[acp] methyl ester  (intracellular)
   Genes: Thewi_0181

6. 3-hydroxypimeloyl-[acp]-methyl-ester:NADP+ oxidoreductase, EC 1.1.1.100
   H(+) + NADPH + 3-Ketopimeloyl-[acp] methyl ester ⇌ NADP(+) + 3-Hydroxypimeloyl-[acp] methyl ester  (intracellular)
   Genes: Thewi_0068 or Thewi_1427

7. 3-hydroxypimeloyl-[acp]-methyl-ester hydro-lyase, EC 4.2.1.59
   H2O + Enoylpimeloyl-[acp] methyl ester ⇌ 3-Hydroxypimeloyl-[acp] methyl ester  (intracellular)
   Genes: Thewi_0181

8. glutaryl-[acp]-methyl-ester:malonyl-[acyl-carrier protein] C-acyltransferase (decarboxylating), EC 2.3.1.179, 2.3.1.41
   CO(2) + holo-[acyl-carrier protein] + 3-Ketopimeloyl-[acp] methyl ester ⇌ carboxyacetyl-[acyl-carrier protein] + Glutaryl-[acp] methyl ester  (intracellular)
   Genes: Thewi_1425

9. malonyl-[acyl-carrier protein]-methyl-ester:malonyl-[acyl-carrier protein] C-acyltransferase, EC 2.3.1.179, 2.3.1.41
   CO(2) + holo-[acyl-carrier protein] + 3-Ketoglutaryl-[acp] methyl ester ⇌ carboxyacetyl-[acyl-carrier protein] + Malonyl-[acp] methyl ester  (intracellular)
   Genes: Thewi_1425